Bacteroides_SEED_model (zimmmermann-kogadeeva-group/GEMsembler): Sphingolipid metabolism
Organism: an organism or community that the file does not name
4 reactions and 46 genes.
The model file names no subsystems; reactions are grouped by the subsystem or pathway that their identifiers have in BiGG, VMH, KEGG or MetaCyc, so a group may be only a fragment of its pathway.

reaction | equation | compartment | EC | gene rule | PMID
beta-D-Galactosyl-1,4-beta-D-glucosylceramide galactohydrolase | H2O + LacCer <=> Galactose + Glucocerebroside | cytosol_0 | 3.2.1.23 | WP_005831635.1 or WP_005825033.1 or WP_005826340.1 or WP_005830490.1 or WP_005829645.1 or WP_005829426.1 or WP_229031903.1 or WP_005829798.1 or WP_034525340.1 or WP_005830298.1 or WP_005829800.1 or WP_005824823.1 or WP_005824424.1 or WP_005830169.1 or WP_005830295.1 or WP_005830133.1 or WP_005826156.1 or WP_005830604.1 or WP_005829796.1 or WP_005826042.1 or WP_005831615.1 or WP_005830268.1 or WP_005830482.1 | -
beta-D-Galactosyl-1,4-beta-D-glucosylceramide galactohydrolase | H2O + LacCer <=> beta D-Galactose + Glucocerebroside | cytosol_0 | 3.2.1.23 | WP_005824823.1 or WP_005824424.1 or WP_005826156.1 or WP_005830295.1 or WP_005830169.1 or WP_005830133.1 or WP_005830604.1 or WP_005829796.1 or WP_005831615.1 or WP_005826042.1 or WP_005830482.1 or WP_005830268.1 or WP_005825033.1 or WP_005831635.1 or WP_005830490.1 or WP_005826340.1 or WP_005829645.1 or WP_005829426.1 or WP_005829798.1 or WP_229031903.1 or WP_005829800.1 or WP_005830298.1 or WP_034525340.1 | -
Sphingomyelin cholinephosphohydrolase | H2O + Sphingomyelin <=> H+ + Ceramide + Phosphocholine | cytosol_0 | 3.1.4.12 | WP_005827948.1 | -
Acylneuraminyl hydrolase | Neu5Ac + Cerebroside <=> H2O + GM4 | cytosol_0 | 3.2.1.18 | WP_034525351.1 or WP_005829665.1 or WP_005824855.1 or WP_034525957.1 or WP_005831660.1 or WP_005826070.1 or WP_008665263.1 or WP_005825856.1 or WP_008662605.1 or WP_005824426.1 or WP_005830693.1 or WP_034525483.1 or WP_005825849.1 or WP_005826828.1 or WP_005830329.1 or WP_005829794.1 or WP_005830586.1 or WP_005823638.1 or WP_034525378.1 or WP_005830688.1 or WP_005830686.1 or WP_005824986.1 | -